A KEGG organism pathway
Organism: Francisella tularensis subsp. holarctica 425 (Prokaryotes > Bacteria > other Gammaproteobacteria > Francisella)
Derived from the reference map by orthology, which does not show that the pathway is active here.

Reaction sequence 1 (genes listed for only part of it):
(1) D-Glucose 1-phosphate => dTDP-glucose. dTTP + D-Glucose 1-phosphate <=> Diphosphate + dTDP-glucose (R02328, EC 2.7.7.24). Catalysed by glucose-1-phosphate thymidylyltransferase: rfbA (CH68_652).
(2) dTDP-glucose => dTDP-4-oxo-6-deoxy-D-glucose. dTDP-glucose <=> dTDP-4-oxo-6-deoxy-D-glucose + H2O (R06513, EC 4.2.1.46). Catalysed by dTDP-glucose 4,6-dehydratase: rfbB (CH68_653).
(3) dTDP-4-oxo-6-deoxy-D-glucose => dTDP-4-dehydro-beta-L-rhamnose. Reaction R06514. No gene is listed for this step.
(4) dTDP-4-dehydro-beta-L-rhamnose => dTDP-L-rhamnose. Reaction R02777. No gene is listed for this step.

Compounds on the reference map, across all species:
D-Glucose 1-phosphate; dTDP-4-dehydro-beta-L-rhamnose; dTDP-glucose; dTDP-6-deoxy-beta-L-talose; dTDP-L-rhamnose; dTDP-4-amino-4,6-dideoxy-D-glucose; dTDP-D-glucuronate; dTDP-3,4-dioxo-2,6-dideoxy-D-glucose; dTDP-D-fucose; dTDP-4-dimethylamino-4,6-dideoxy-5-C-methyl-D-allose; dTDP-4-oxo-5-C-methyl-L-rhamnose; dTDP-4-amino-4,6-dideoxy-5-C-methyl-D-allose; dTDP-4-oxo-6-deoxy-D-glucose; dTDP-3-oxo-6-deoxy-D-glucose; dTDP-3-oxo-4,6-dideoxy-D-glucose; dTDP-3-amino-3,4,6-trideoxy-D-glucose; dTDP-D-desosamine; dTDP-6-deoxy-D-allose; dTDP-3-methyl-4-oxo-2,6-dideoxy-L-allose; dTDP-L-mycarose; Maltol; dTDP-L-megosamine; dTDP-L-olivose; dTDP-L-oleandrose; dTDP-4-oxo-2,6-dideoxy-D-glucose; dTDP-3-amino-3,6-dideoxy-D-glucose; dTDP-4-oxo-6-deoxy-D-allose; dTDP-4-oxo-2,6-dideoxy-L-mannose; dTDP-4-oxo-2,6-dideoxy-D-allose; dTDP-D-mycaminose; dTDP-3-amino-2,3,6-trideoxy-4-keto-D-glucose; dTDP-5-dimethyl-L-lyxose; dTDP-3-oxo-2,6-dideoxy-D-glucose; dTDP-2,6-dideoxy-D-kanosamine; dTDP-D-angolosamine; dTDP-4-oxo-2,3,6-trideoxy-D-glucose; dTDP-4-amino-2,3,4,6-tetradeoxy-D-glucose; dTDP-D-forosamine; dTDP-3-methyl-4-oxo-2,6-dideoxy-D-glucose; dTDP-3-amino-3,6-dideoxy-alpha-D-galactopyranose; dTDP-3-dimethylamino-3,6-dideoxy-alpha-D-galactopyranose; dTDP-3-dehydro-6-deoxy-alpha-D-galactopyranose; dTDP-3-acetamido-3,6-dideoxy-alpha-D-galactopyranose; dTDP-alpha-D-fucofuranose; dTDP-3-O-methyl-4-oxo-2,6-dideoxy-L-mannose; dTDP-3-N,N-dimethylamino-2,3,6-trideoxy-4-keto-D-glucose; dTDP-3-N,N-dimethylamino-4-oxo-2,3,6-trideoxy-L-allose; dTDP-4-hydroxyamino-4,6-dideoxy-alpha-D-glucose; dTDP-4-deoxy-4-thio-alpha-D-digitoxose; dTDP-3-O-methyl-beta-L-rhamnose; dTDP-4-oxo-alpha-D-xylose; dTDP-4-oxo-2-deoxy-alpha-D-pentos-2-ene; dTDP-4-oxo-2-deoxy-beta-L-xylose; dTDP-4-amino-2,4-dideoxy-beta-L-xylose; dTDP-4-methylamino-2,4-dideoxy-beta-L-xylose; dTDP-4-ethylamino-3-O-methyl-2,4-dideoxy-L-threo-pentopyranose; dTDP-3-methyl-4-oxo-alpha-D-ribopyranose; dTDP-madurosamine

Name of this pathway: Polyketide sugar unit biosynthesis - Francisella tularensis subsp. holarctica 425
KEGG pathway ftz00523
Class: Metabolism > Metabolism of terpenoids and polyketides

Related pathways:
- Novobiocin biosynthesis; Amino sugar and nucleotide sugar metabolism; Streptomycin biosynthesis
